Histidine metabolism in Homo sapiens
Subsystem of blankName (saracardoso/Metabolic_Models), a genome-scale metabolic model of Homo sapiens. It holds 15 reactions and 45 genes.

- 5-formiminotetrahydrofolate + glutamate => H+ + N-formimino-L-glutamate + THF in the cytosol. MAR04658 (EC 2.1.2.5), encoded by FTCD. PMID 10773664, 13672973, 14697341, 15272307, 7050870, 9677387. Closed in the default model.
- 4-aminobutyrate + ATP + histidine => AMP + H+ + homocarnosine + PPi in the cytosol. Formation of homocarnosine (EC 6.3.2.11), encoded by CARNS1. PMID 448355, 487087.
- H2O + homocarnosine => 4-aminobutyrate + histidine in the cytosol. Hydrolysis of homocarnosine (EC 3.4.13.18, 3.4.13.20), encoded by CNDP2 or CNDP1. PMID 2334521, 4026801.
- H+ + histidine => CO2 + histamine in the cytosol. MAR04428 (EC 4.1.1.22, 4.1.1.28), encoded by DDC or HDC. PMID 11513473, 6778871.
- histamine + SAM => H+ + N-methylhistamine + SAH in the cytosol. MAR04429 (EC 2.1.1.8), encoded by HNMT.
- H2O + N-methylhistamine + O2 => H+ + H2O2 + methylimidazole-acetaldehyde + NH3 in the cytosol. MAR04430 (EC 1.4.3.4), encoded by AOC1 or MAOB or AOC3 or AOC2 or MAOA.
- H2O + methylimidazole-acetaldehyde + NAD+ => 2 H+ + methylimidazoleacetic acid + NADH in the cytosol. MAR04431 (EC 1.2.1.5), encoded by ALDH3B1 or ALDH3A1 or ALDH3B2 or ALDH1A3.
- H2O + histamine + O2 => H+ + H2O2 + imidazole-4-acetaldehyde + NH3 in the cytosol. MAR08783 (EC 1.4.3.6, 1.4.3.21, 1.4.3.22), encoded by AOC1 or AOC3 or AOC2.
- H2O + imidazole-4-acetaldehyde + NAD+ => 2 H+ + imidazole-4-acetate + NADH in the cytosol. MAR08784 (EC 1.2.1.3), encoded by ALDH3A2 or ALDH2 or ALDH1B1 or ALDH9A1 or ALDH7A1.
- histidine => H+ + NH3 + urocanate in the cytosol. MAR04437 (EC 4.3.1.3), encoded by HAL. PMID 9432011.
- H2O + urocanate => 4-imidazolone-5-propanoate in the cytosol. MAR04712 (EC 4.2.1.49), encoded by UROC1. PMID 14702039. Closed in the default model.
- 4-imidazolone-5-propanoate + H2O => H+ + N-formimino-L-glutamate in the cytosol. MAR04660 (EC 3.5.2.7), encoded by AMDHD1. PMID 13739526, 13914653. Closed in the default model.
- histidine + SAM <=> H+ + SAH + 3-Methylhistidine in the cytosol. Formation of Methyl-Histidine (EC 2.1.1.-), no gene assigned. PMID 21962087.
- acetyl-CoA + S-[2-carboxy-1-(1H-imidazol-4-yl)ethyl]-L-cysteine => CoA + H+ + N-acetyl-S-[2-carboxy-1-(1H-imidazol-4-yl)ethyl]-L-cysteine in the cytosol. MAR05338 (EC 2.3.1.199), encoded by ELOVL5 or ELOVL1 or ELOVL4 or ELOVL3 or ELOVL7 or ELOVL6 or ELOVL2. PMID 8898873, 11669511. Closed in the default model.
- H2O + N-acetyl-S-[2-carboxy-1-(1H-imidazol-4-yl)ethyl]-L-cysteine => acetate + S-[2-carboxy-1-(1H-imidazol-4-yl)ethyl]-L-cysteine in the cytosol. MAR05339 (EC 3.5.1.-), encoded by SIRT2 or SIRT6 or ACER3 or SIRT1 or SIRT5 or OARD1 or ACY3 or MACROD1 or NAAA or SIRT3 or NTAQ1 or NTAN1 or MACROD2 or SIRT7. PMID 11669511, 8898873. Closed in the default model.

Genes: CARNS1, CNDP2, CNDP1, DDC, HDC, HNMT, AOC1, MAOB, AOC3, AOC2, MAOA, ALDH3B1, ALDH3A1, ALDH3B2, ALDH1A3, HAL, FTCD, AMDHD1, UROC1, ELOVL5, ELOVL1, ELOVL4, ELOVL3, ELOVL7, ELOVL6, ELOVL2, SIRT2, SIRT6, ACER3, SIRT1, SIRT5, OARD1, ACY3, MACROD1, NAAA, SIRT3, NTAQ1, NTAN1, MACROD2, SIRT7, ALDH3A2, ALDH2, ALDH1B1, ALDH9A1, ALDH7A1